Fischerella-sp-NIES-3754 (paromita98/RECONSTRUCTION-OF-GENOME-SCALE-METABOLIC-MODEL): menaquinol-6 biosynthesis
Organism: an organism or community that the file does not name
3 reactions.

1. rxn04674, EC 2.1.1.163
   S-Adenosyl-L-methionine + Demethylphylloquinone => H+ + S-Adenosyl-homocysteine + Vitamin K1  (cytosol)

2. S-adenosylmethione:2-demthylmenaquinole methyltransferase (menaquinone 8), EC 2.1.1.163
   S-Adenosyl-L-methionine + 2-Demethylmenaquinol 8 => H+ + S-Adenosyl-homocysteine + Menaquinol 8  (cytosol)

3. RXN-9220, EC 2.1.1.163
   S-Adenosyl-L-methionine + 2-[(2E,6E,10E,14E,18E)-3,7,11,15,19,23-hexamethyltetracosa-2,6,10,14,18,22-hexaen-1-yl]naphthalene-1,4-diol => H+ + S-Adenosyl-homocysteine + Menaquinol6  (cytosol)